Methane metabolism in Ligilactobacillus salivarius
Subsystem of Lactobacillus salivarius strain KLW009 (Tjmoutinho/Lactobacillus), a genome-scale metabolic model of Ligilactobacillus salivarius. It holds 3 reactions and 6 genes.
The model file names no subsystems; reactions are grouped by the subsystem or pathway that their identifiers have in BiGG, VMH, KEGG or MetaCyc, so a group may be only a fragment of its pathway.

1. ATP:D-fructose-6-phosphate 1-phosphotransferase (rxn00545_c), EC 2.7.1.11
   ATP + D-fructose-6-phosphate ⇌ ADP + H+ + D-fructose-1,6-bisphosphate  (cytosol)
   Genes: 1624__SBML_DOTcSBML_DOT__peg_._1606 or (1624__SBML_DOTcSBML_DOT__peg_._1093 or 1624__SBML_DOTcSBML_DOT__peg_._1700 or 1624__SBML_DOTcSBML_DOT__peg_._737)

2. D-Fructose-1,6-bisphosphate 1-phosphohydrolase (rxn00549_c), EC 3.1.3.11
   H2O + D-fructose-1,6-bisphosphate → Phosphate + D-fructose-6-phosphate  (cytosol)
   Genes: 1624__SBML_DOTcSBML_DOT__peg_._448

3. D-fructose-1,6-bisphosphate D-glyceraldehyde-3-phosphate-lyase (glycerone-phosphate-forming) (rxn00786_c), EC 4.1.2.13
   D-fructose-1,6-bisphosphate ⇌ Glycerone-phosphate + Glyceraldehyde3-phosphate  (cytosol)
   Genes: 1624__SBML_DOTcSBML_DOT__peg_._802